Pyrimidine metabolism in Alkaliphilus transvaalensis ATCC 700919
Subsystem of EMBL GEMs Alkaliphilus transvaalensis ATCC 700919, a genome-scale metabolic model of Alkaliphilus transvaalensis ATCC 700919. It holds 5 reactions and 4 genes.
The model file names no subsystems; reactions are grouped by the subsystem or pathway that their identifiers have in BiGG, VMH, KEGG or MetaCyc, so a group may be only a fragment of its pathway.

reaction | equation | compartment | EC | gene rule | PMID
DCMP deaminase | DCMP + H+ + H2O <-> DUMP + Ammonium | cytosol | 3.5.4.12 | WP_026477364.1 | -
DCTP deaminase | CTP + H+ + H2O -> Ammonium + UTP | cytosol | 3.5.4.13 | - | -
Pyrimidine-nucleoside phosphorylase (cytosine) | Cytosine + Alpha-D-Ribose 1-phosphate -> Cytidine + Phosphate | cytosol | 2.4.2.2 | WP_026477941.1 | -
ITP:cytidine 5'-phosphotransferase | Cytidine + ITP -> CMP + H+ + IDP | cytosol | 2.7.1.48 | WP_026478510.1 | -
Uridine kinase (ITP:Uridine) | ITP + Uridine -> H+ + IDP + UMP | cytosol | 2.7.1.48 | WP_026477725.1 or WP_026478510.1 | -

Genes: WP_026477364.1, WP_026478510.1, WP_026477941.1, WP_026477725.1